A KEGG organism pathway
Organism: Sphingomonas sp. MS122 (Prokaryotes > Bacteria > Alphaproteobacteria > Sphingomonas)
Derived from the reference map by orthology, which does not show that the pathway is active here.
Only part of this genome's gene assignments is listed here.

Reaction sequence 1 (genes listed for only part of it)
1. Sulfate => Adenylyl sulfate. ATP + Sulfate <=> Diphosphate + Adenylyl sulfate (R00529, EC 2.7.7.4). Catalysed by bifunctional enzyme CysN/CysC: cysC (ACO227_03140), cysN (ACO227_13560); sulfate adenylyltransferase subunit 2: cysD (ACO227_03135), cysD (ACO227_13565).
2. Adenylyl sulfate => 3'-Phosphoadenylyl sulfate. ATP + Adenylyl sulfate <=> ADP + 3'-Phosphoadenylyl sulfate (R00509, EC 2.7.1.25). Catalysed by bifunctional enzyme CysN/CysC: cysC, cysN.
3. 3'-Phosphoadenylyl sulfate => Sulfite. Thioredoxin + 3'-Phosphoadenylyl sulfate <=> Thioredoxin disulfide + Sulfite + Adenosine 3',5'-bisphosphate (R02021, EC 1.8.4.8). Catalysed by phosphoadenosine phosphosulfate reductase: ACO227_02080.
4. Sulfite => Hydrogen sulfide. Reaction R00858 or R00859.

This pathway is Sulfur cycle - Sphingomonas sp. MS122.
KEGG pathway spms01320
Class: Pathway map

Modules complete in this genome
Cysteine biosynthesis, serine => cysteine (M00021)
